# Cardiolipin Biosynthesis CL(10:0/i-16:0/i-18:0/21:0) (SMP0181837, PW183529)

Organism: Homo sapiens
Category: Metabolic

## Description
Cardiolipin (CL) is an important component of the inner mitochondrial membrane where it constitutes about 20% of the total lipid composition. It is essential for the optimal function of numerous enzymes that are involved in mitochondrial energy metabolism (Wikipedia). Cardiolipin biosynthesis occurs mainly in the mitochondria, but there also exists an alternative synthesis route for CDP-diacylglycerol that takes place in the endoplasmic reticulum. This second route may supplement this pathway. All membrane-localized enzymes are coloured dark green in the image. First, dihydroxyacetone phosphate (or glycerone phosphate) from glycolysis is used by the cytosolic enzyme glycerol-3-phosphate dehydrogenase [NAD(+)] to synthesize sn-glycerol 3-phosphate. Second, the mitochondrial outer membrane enzyme glycerol-3-phosphate acyltransferase esterifies an acyl-group to the sn-1 position of sn-glycerol 3-phosphate to form 1-acyl-sn-glycerol 3-phosphate (lysophosphatidic acid or LPA). Third, the enzyme 1-acyl-sn-glycerol-3-phosphate acyltransferase converts LPA into phosphatidic acid (PA or 1,2-diacyl-sn-glycerol 3-phosphate) by esterifying an acyl-group to the sn-2 position of the glycerol backbone. PA is then transferred to the inner mitochondrial membrane to continue cardiolipin synthesis. Fourth, magnesium-dependent phosphatidate cytidylyltransferase catalyzes the conversion of PA into CDP-diacylglycerol. Fifth, CDP-diacylglycerol--glycerol-3-phosphate 3-phosphatidyltransferase synthesizes phosphatidylglycerophosphate (PGP). Sixth, phosphatidylglycerophosphatase and protein-tyrosine phosphatase dephosphorylates PGP to form phosphatidylglycerol (PG). Last, cardiolipin synthase catalyzes the synthesis of cardiolipin by transferring a phosphatidyl group from a second CDP-diacylglycerol to PG. It requires a divalent metal cation cofactor.

## References
PMID 16678169, PMID 21173190, PMID 22409430, PMID 18238778, PMID 16460752, PMID 24549054, PMID 7772607, PMID 14702039, PMID 17974005